# Cardiolipin Biosynthesis CL(i-12:0/i-13:0/17:0/i-17:0) (SMP0495604)

Organism: Mus musculus
Category: Metabolite Pathway / Metabolic

## Summary
Cardiolipin (CL) is an important component of the inner mitochondrial membrane where it constitutes about 20% of the total lipid composition. It is essential for the optimal function of numerous enzymes that are involved in mitochondrial energy metabolism (Wikipedia). Cardiolipin biosynthesis occurs mainly in the mitochondria, but there also exists an alternative synthesis route for CDP-diacylglycerol that takes place in the endoplasmic reticulum. This second route may supplement this pathway. All membrane-localized enzymes are coloured dark green in the image. First, dihydroxyacetone phosphate (or glycerone phosphate) from glycolysis is used by the cytosolic enzyme glycerol-3-phosphate dehydrogenase [NAD(+)] to synthesize sn-glycerol 3-phosphate. Second, the mitochondrial outer membrane enzyme glycerol-3-phosphate acyltransferase esterifies an acyl-group to the sn-1 position of sn-glycerol 3-phosphate to form 1-acyl-sn-glycerol 3-phosphate (lysophosphatidic acid or LPA). Third, the enzyme 1-acyl-sn-glycerol-3-phosphate acyltransferase converts LPA into phosphatidic acid (PA or 1,2-diacyl-sn-glycerol 3-phosphate) by esterifying an acyl-group to the sn-2 position of the glycerol backbone. PA is then transferred to the inner mitochondrial membrane to continue cardiolipin synthesis. Fourth, magnesium-dependent phosphatidate cytidylyltransferase catalyzes the conversion of PA into CDP-diacylglycerol. Fifth, CDP-diacylglycerol--glycerol-3-phosphate 3-phosphatidyltransferase synthesizes phosphatidylglycerophosphate (PGP). Sixth, phosphatidylglycerophosphatase and protein-tyrosine phosphatase dephosphorylates PGP to form phosphatidylglycerol (PG). Last, cardiolipin synthase catalyzes the synthesis of cardiolipin by transferring a phosphatidyl group from a second CDP-diacylglycerol to PG. It requires a divalent metal cation cofactor.

## Proteins
Glycerol-3-phosphate dehydrogenase [NAD(+)], cytoplasmic (Gpd1, P13707); Glycerol-3-phosphate dehydrogenase [NAD(+)], cytoplasmic (Gpd1, Q5DTS5); 1-Acyl-sn-glycerol-3-phosphate acyltransferase epsilon (Agpat5, Q9D1E8); 1-acyl-sn-glycerol-3-phosphate acyltransferase epsilon (Agpat5, Q8CGN6); Phosphatidate cytidylyltransferase 2 (Cds2, Q99L43); Phosphatidate cytidylyltransferase 2 (Cds2, Q6NSU1); CDP-diacylglycerol--glycerol-3-phosphate 3-phosphatidyltransferase, mitochondrial (Pgs1, Q8BHF7); CDP-diacylglycerol--glycerol-3-phosphate 3-phosphatidyltransferase, mitochondrial (Pgs1, Q8R4R7); Phosphatidylglycerophosphatase and protein-tyrosine phosphatase 1 (Ptpmt1, Q66GT5); Phosphatidylglycerophosphatase and protein-tyrosine phosphatase 1 (Ptpmt1, Q9D622); Glycerol-3-phosphate acyltransferase; Cardiolipin synthase

## Genes in the diagram
Gpam, Crls1

## Metabolites
CDP-DG(i-12:0/i-13:0); Coenzyme A; Cytidine monophosphate; Cytidine triphosphate; Dihydroxyacetone phosphate; Glycerol 3-phosphate; Hydrogen Ion; Isododecanoyl-CoA; Isotridecanoyl-CoA; LysoPA(i-12:0/0:0); NAD; NADH; PA(i-12:0/i-13:0); PG(16:0/16:0); PGP(i-12:0/i-13:0); Phosphate; Pyrophosphate; Water

## Reactions among these elements
1. Dihydroxyacetone phosphate + NADH => Glycerol 3-phosphate + NAD; enzyme: Glycerol-3-phosphate dehydrogenase [NAD(+)], cytoplasmic (Gpd1)
2. Isododecanoyl-CoA + Glycerol 3-phosphate => Coenzyme A + LysoPA(i-12:0/0:0); enzyme: Glycerol-3-phosphate acyltransferase
3. LysoPA(i-12:0/0:0) + Isotridecanoyl-CoA => PA(i-12:0/i-13:0) + Coenzyme A; enzyme: 1-Acyl-sn-glycerol-3-phosphate acyltransferase epsilon
4. Cytidine triphosphate + PA(i-12:0/i-13:0) => Pyrophosphate + CDP-DG(i-12:0/i-13:0); enzyme: Phosphatidate cytidylyltransferase 2
5. CDP-DG(i-12:0/i-13:0) + Glycerol 3-phosphate => PGP(i-12:0/i-13:0) + Cytidine monophosphate; enzyme: CDP-diacylglycerol--glycerol-3-phosphate 3-phosphatidyltransferase, mitochondrial

## References
PMID 3027100, PMID 3755721, PMID 3015943, PMID 1721057, PMID 16682971, PMID 16141072